One subsystem of AGORA2 Helicobacter pylori GAMchJs136i, a genome-scale metabolic model of Helicobacter pylori GAMchJs136i, version 2.01: 3 reactions and 3 genes.
Reactions are grouped by the subsystem they have in other AGORA2 strains.

1. 2-Isopentenyl-diphosphate:ATP delta2-isopentenyltransferase
   ATP + Dimethylallyl diphosphate + H+ <-> Isopentenyladenosine-5-triphosphate + Diphosphate  (cytoplasm)
   Genes: HMPREF1436_RS07545 or WP_001979694.1

2. O-Acetyl-L-serine acetate-lyase (adding N6-substituted adenine)
   O-Acetyl-L-serine + trans-Zeatin <-> Acetate + H+ + Lupinate  (cytoplasm)
   Genes: WP_001953826.1

3. 2-Isopentenyl-diphosphate:ADP delta2-isopentenyltransferase
   ADP + Dimethylallyl diphosphate + H+ <-> Isopnetenyladenosine-5-diphosphate + Diphosphate  (cytoplasm)
   Genes: HMPREF1436_RS07545 or WP_001979694.1

Genes: HMPREF1436_RS07545, WP_001979694.1, WP_001953826.1

Subsystem: Zeatin biosynthesis